One subsystem of EMBL GEMs Bifidobacterium adolescentis ATCC 15703, a genome-scale metabolic model of Bifidobacterium adolescentis ATCC 15703: 56 reactions and 29 genes.
The model file names no subsystems; reactions are grouped by the subsystem or pathway that their identifiers have in BiGG, VMH, KEGG or MetaCyc, so a group may be only a fragment of its pathway.

reaction | equation | compartment | EC | gene rule | PMID
D-alanine-D-alanine ligase (reversible) | 2 D-Alanine + ATP ⇌ ADP + D-Alanyl-D-alanine + H+ + Phosphate | cytosol | 6.3.2.4 | BAD_RS00985 | -
UDP-N-acetylmuramoyl-L-alanyl-D-glutamyl-meso-2,6-diaminopimeloyl-D-alanyl-D-alanine synthetase | D-Alanyl-D-alanine + ATP + UDP-N-acetylmuramoyl-L-alanyl-D-gamma-glutamyl-meso-2,6-diaminopimelate → ADP + H+ + Phosphate + UDP-N-acetylmuramoyl-L-alanyl-D-glutamyl-meso-2,6-diaminopimeloyl-D-alanyl-D-alanine | cytosol | 6.3.2.10 | BAD_RS05860 | -
Phospho-N-acetylmuramoyl-pentapeptide-transferase (meso-2,6-diaminopimelate) | Undecaprenyl phosphate + UDP-N-acetylmuramoyl-L-alanyl-D-glutamyl-meso-2,6-diaminopimeloyl-D-alanyl-D-alanine → Undecaprenyl-diphospho-N-acetylmuramoyl-L-alanyl-D-glutamyl-meso-2,6-diaminopimeloyl-D-alanyl-D-alanine + UMP | cytosol | 2.7.8.13 | mraY | -
UDP-N-acetylglucosamine-N-acetylmuramyl-(pentapeptide)pyrophosphoryl-undecaprenol N-acetylglucosamine transferase | UDP-N-acetyl-D-glucosamine + Undecaprenyl-diphospho-N-acetylmuramoyl-L-alanyl-D-glutamyl-meso-2,6-diaminopimeloyl-D-alanyl-D-alanine → H+ + Undecaprenyl-diphospho-N-acetylmuramoyl-(N-acetylglucosamine)-L-ala-D-glu-meso-2,6-diaminopimeloyl-D-ala-D-ala + UDP | cytosol | 2.4.1.227 | BAD_RS05840 | -
PBP substrate translocator | Undecaprenyl-diphospho-N-acetylmuramoyl-(N-acetylglucosamine)-L-ala-D-glu-meso-2,6-diaminopimeloyl-D-ala-D-ala [cytosol] ⇌ Undecaprenyl-diphospho-N-acetylmuramoyl-(N-acetylglucosamine)-L-ala-D-glu-meso-2,6-diaminopimeloyl-D-ala-D-ala [extracellular space] | several | - | BAD_RS04255 | -
Murein polymerizing transglycosylase 2 (three linked units) | Two linked disacharide pentapeptide murein units (uncrosslinked, middle of chain) + Undecaprenyl-diphospho-N-acetylmuramoyl-(N-acetylglucosamine)-L-ala-D-glu-meso-2,6-diaminopimeloyl-D-ala-D-ala → H+ + Three linked disacharide pentapeptide murein units (uncrosslinked, middle of chain) + Undecaprenyl diphosphate | extracellular space | - | BAD_RS00830 | -
Murein crosslinking transpeptidase 1A:(A2pm->D-ala) (periplasm) | Three linked disacharide pentapeptide murein units (uncrosslinked, middle of chain) → 2 D-Alanine + Three disacharide linked murein units (pentapeptide crosslinked tetrapeptide (A2pm->D-ala) tetrapeptide corsslinked tetrapeptide (A2pm->D-ala)) (middle of chain) | extracellular space | - | BAD_RS00830 | -
Murein polymerizing transglycosylase | 2 Undecaprenyl-diphospho-N-acetylmuramoyl-(N-acetylglucosamine)-L-ala-D-glu-meso-2,6-diaminopimeloyl-D-ala-D-ala → 2 H+ + Two linked disacharide pentapeptide murein units (uncrosslinked, middle of chain) + 2 Undecaprenyl diphosphate | extracellular space | - | BAD_RS00830 | -
Murein crosslinking transpeptidase 1A:(A2pm->D-ala) (periplasm) | Two linked disacharide pentapeptide murein units (uncrosslinked, middle of chain) → D-Alanine + Two disacharide linked murein units, pentapeptide crosslinked tetrapeptide (A2pm->D-ala) (middle of chain) | extracellular space | - | BAD_RS00830 | -
Murein crosslinking transpeptidase 1B:(A2pm->A2pm) (periplasm) | Two linked disacharide pentapeptide murein units (uncrosslinked, middle of chain) → D-Alanyl-D-alanine + Two disacharide linked murein units, pentapeptide corsslinked tripeptide (A2pm->A2pm) (middle of chain) | extracellular space | - | BAD_RS00830 | -
Fatty-acid-CoA thioesterase (decanoate) | Decanoyl-CoA (n-C10:0CoA) + H2O → CoA + Decanoate (n-C10:0) + H+ | cytosol | 3.1.2.2 | BAD_RS02205 | -
Acyl-[acyl-carrier-protein] synthetase  (n-C10:0) | Acyl carrier protein + ATP + Decanoate (n-C10:0) → AMP + Decanoyl-ACP (n-C10:0ACP) + Diphosphate | cytosol | 6.2.1.20 | BAD_RS03860 | -
3-oxoacyl-[acyl-carrier-protein] synthase (n-C12:0) | Decanoyl-ACP (n-C10:0ACP) + H+ + Malonyl-[acyl-carrier protein] → 3-Oxododecanoyl-[acyl-carrier protein] + Acyl carrier protein + CO2 | cytosol | 2.3.1.86 | - | -
3-oxoacyl-[acyl-carrier-protein] reductase (n-C12:0) | 3-Oxododecanoyl-[acyl-carrier protein] + H+ + NADPH ⇌ (R)-3-Hydroxydodecanoyl-[acyl-carrier protein] + NADP+ | cytosol | 2.3.1.86 | BAD_RS05000 or BAD_RS03365 | -
Acyl-[acyl-carrier-protein] synthetase (n-C14:0) | Acyl carrier protein + ATP + Tetradecanoate (n-C14:0) → AMP + Myristoyl-ACP (n-C14:0ACP) + Diphosphate | cytosol | 6.2.1.20 | BAD_RS03860 | -
Acyl-[acyl-carrier-protein] synthetase  (n-C14:1) | Acyl carrier protein + ATP + Tetradecenoate (n-C14:1) → AMP + Diphosphate + Cis-tetradec-7-enoyl-[acyl-carrier protein] (n-C14:1) | cytosol | 6.2.1.20 | BAD_RS03860 | -
Acyl-[acyl-carrier-protein] synthetase  (n-C16:0) | Acyl carrier protein + ATP + Hexadecanoate (n-C16:0) → AMP + Palmitoyl-ACP (n-C16:0ACP) + Diphosphate | cytosol | 6.2.1.20 | BAD_RS03860 | -
Acyl-[acyl-carrier-protein] synthetase  (n-C16:1) | Acyl carrier protein + ATP + Hexadecenoate (n-C16:1) → AMP + Cis-hexadec-9-enoyl-[acyl-carrier protein] (n-C16:1) + Diphosphate | cytosol | - | BAD_RS03860 | -
Acyl-[acyl-carrier-protein] synthetase  (n-C18:1) | Acyl carrier protein + ATP + Octadecenoate (n-C18:1) → AMP + Cis-octadec-11-enoyl-[acyl-carrier protein] (n-C18:1) + Diphosphate | cytosol | - | BAD_RS03860 | -
Acyl-[acyl-carrier-protein] synthetase  (n-C18:0) | Acyl carrier protein + ATP + Octadecanoate (n-C18:0) → AMP + Octadecanoyl-ACP (n-C18:0ACP) + Diphosphate | cytosol | 6.2.1.20 | BAD_RS03860 | -
Fatty-acid-CoA thioesterase (hexadecanoate) | H2O + Palmitoyl-CoA (n-C16:0CoA) → CoA + H+ + Hexadecanoate (n-C16:0) | cytosol | 3.1.2.22 | BAD_RS02205 | -
Fatty-acid-CoA ligase (dodecanoate transport via vectoral Co-A coupling) | ATP [cytosol] + CoA [cytosol] + Dodecanoate (n-C12:0) [periplasm] + H+ [periplasm] → AMP [cytosol] + Dodecanoyl-CoA (n-C12:0CoA) [cytosol] + H+ [cytosol] + Diphosphate [cytosol] | several | - | - | -
Fatty-acid-CoA thioesterase (dodecanoate) | Dodecanoyl-CoA (n-C12:0CoA) + H2O → CoA + Dodecanoate (n-C12:0) + H+ | cytosol | 3.1.2.2 | BAD_RS02205 | -
Fatty-acid-CoA ligase (tetradecanoate transport via vectoral Co-A coupling) | ATP [cytosol] + CoA [cytosol] + H+ [periplasm] + Tetradecanoate (n-C14:0) [periplasm] → AMP [cytosol] + H+ [cytosol] + Diphosphate [cytosol] + Tetradecanoyl-CoA (n-C14:0CoA) [cytosol] | several | - | - | -
Fatty-acid-CoA thioesterase (tetradecanoate) | H2O + Tetradecanoyl-CoA (n-C14:0CoA) → CoA + H+ + Tetradecanoate (n-C14:0) | cytosol | 3.1.2.2 | BAD_RS02205 | -
Fatty-acid-CoA ligase (tetradecenoate transport via vectoral Co-A coupling) | ATP [cytosol] + CoA [cytosol] + H+ [periplasm] + Tetradecenoate (n-C14:1) [periplasm] → AMP [cytosol] + H+ [cytosol] + Diphosphate [cytosol] + Tetradecenoyl-CoA (n-C14:1CoA) [cytosol] | several | - | - | -
Fatty-acid-CoA thioesterase (tetradecenoate) | H2O + Tetradecenoyl-CoA (n-C14:1CoA) → CoA + H+ + Tetradecenoate (n-C14:1) | cytosol | - | BAD_RS02205 | -
Fatty-acid-CoA ligase (hexadecenoate transport via vectoral Co-A coupling) | ATP [cytosol] + CoA [cytosol] + H+ [periplasm] + Hexadecenoate (n-C16:1) [periplasm] → AMP [cytosol] + H+ [cytosol] + Hexadecenoyl-CoA (n-C16:1CoA) [cytosol] + Diphosphate [cytosol] | several | - | - | -
Fatty-acid-CoA thioesterase (hexadecenoate) | H2O + Hexadecenoyl-CoA (n-C16:1CoA) → CoA + H+ + Hexadecenoate (n-C16:1) | cytosol | - | BAD_RS02205 | -
Fatty-acid-CoA ligase (octadecanoate transport via vectoral Co-A coupling) | ATP [cytosol] + CoA [cytosol] + H+ [periplasm] + Octadecanoate (n-C18:0) [periplasm] → AMP [cytosol] + H+ [cytosol] + Diphosphate [cytosol] + Stearoyl-CoA (n-C18:0CoA) [cytosol] | several | - | - | -
Fatty-acid-CoA thioesterase (octadecanoate) | H2O + Stearoyl-CoA (n-C18:0CoA) → CoA + H+ + Octadecanoate (n-C18:0) | cytosol | 3.1.2.2 | BAD_RS02205 | -
Fatty-acid-CoA ligase (octadecenoate transport via vectoral Co-A coupling) | ATP [cytosol] + CoA [cytosol] + H+ [periplasm] + Octadecenoate (n-C18:1) [periplasm] → AMP [cytosol] + H+ [cytosol] + Octadecenoyl-CoA (n-C18:1CoA) [cytosol] + Diphosphate [cytosol] | several | - | - | -
Fatty-acid-CoA thioesterase (octadecenoate) | H2O + Octadecenoyl-CoA (n-C18:1CoA) → CoA + H+ + Octadecenoate (n-C18:1) | cytosol | - | BAD_RS02205 | -
Glucosamine-1-phosphate N-acetyltransferase | Acetyl-CoA + D-Glucosamine 1-phosphate → N-Acetyl-D-glucosamine 1-phosphate + CoA + H+ | cytosol | 2.3.1.157 | glmU | -
UDP-N-acetylglucosamine diphosphorylase | N-Acetyl-D-glucosamine 1-phosphate + H+ + UTP → Diphosphate + UDP-N-acetyl-D-glucosamine | cytosol | 2.7.7.23 | glmU | -
UDP-N-acetylglucosamine 1-carboxyvinyltransferase | Phosphoenolpyruvate + UDP-N-acetyl-D-glucosamine → Phosphate + UDP-N-acetyl-3-O-(1-carboxyvinyl)-D-glucosamine | cytosol | 2.5.1.7 | murA | -
UDP-N-acetylenolpyruvoylglucosamine reductase | H+ + NADPH + UDP-N-acetyl-3-O-(1-carboxyvinyl)-D-glucosamine → NADP+ + UDP-N-acetylmuramate | cytosol | 1.3.1.98 | BAD_RS01580 | -
UDP-N-acetylmuramoyl-L-alanine synthetase | L-Alanine + ATP + UDP-N-acetylmuramate → ADP + H+ + Phosphate + UDP-N-acetylmuramoyl-L-alanine | cytosol | 6.3.2.8 | murC | -
UDP-N-acetylmuramoyl-L-alanyl-D-glutamate synthetase | ATP + D-Glutamate + UDP-N-acetylmuramoyl-L-alanine → ADP + H+ + Phosphate + UDP-N-acetylmuramoyl-L-alanyl-D-glutamate | cytosol | 6.3.2.9 | murD | -
UDP-N-acetylmuramoyl-L-alanyl-D-glutamyl-meso-2,6-diaminopimelate synthetase | Meso-2,6-Diaminoheptanedioate + ATP + UDP-N-acetylmuramoyl-L-alanyl-D-glutamate → ADP + H+ + Phosphate + UDP-N-acetylmuramoyl-L-alanyl-D-gamma-glutamyl-meso-2,6-diaminopimelate | cytosol | 6.3.2.13 | BAD_RS00630 or BAD_RS05765 | -
Alpha-D-glucose cytidylyltransferase | CTP + D-Glucose 1-phosphate + H+ ⇌ Diphosphate + CDP-glucose | cytosol | 2.7.7.33 | - | -
CDP glucose 4 6 dehydratase | CDP-glucose → H2O + CDP-4-dehydro-6-deoxy-D-glucose | cytosol | 4.2.1.45 | - | -
CDP 4 dehydro 6 deoxyglucose reductase | H+ + NADH + CDP-4-dehydro-6-deoxy-D-glucose → H2O + NAD+ + CDP-4-dehydro-3-6-dideoxy-D-glucose | cytosol | - | - | -
CDP abequose synthase | H+ + NADH + CDP-4-dehydro-3-6-dideoxy-D-glucose → NAD+ + CDP-abequose | cytosol | - | - | -
Glucose-1-phosphate thymidylyltransferase | DTTP + D-Glucose 1-phosphate + H+ → DTDPglucose + Diphosphate | cytosol | 2.7.7.24 | BAD_RS07875 or rfbA | -
DTDPglucose 4,6-dehydratase | DTDPglucose → DTDP-4-dehydro-6-deoxy-D-glucose + H2O | cytosol | 4.2.1.46 | BAD_RS07870 or rfbB | -
DTDP-4-dehydrorhamnose 3,5-epimerase | DTDP-4-dehydro-6-deoxy-D-glucose → DTDP-4-dehydro-6-deoxy-L-mannose | cytosol | 5.1.3.13 | - | -
DTDP-4-dehydrorhamnose reductase | DTDP-4-dehydro-6-deoxy-L-mannose + H+ + NADPH → DTDP-L-rhamnose + NADP+ | cytosol | 1.1.1.133 | BAD_RS07905 | -
UTP-glucose-1-phosphate uridylyltransferase (irreversible) | D-Glucose 1-phosphate + H+ + UTP → Diphosphate + UDPglucose | cytosol | 2.7.7.9 | WP_011743191.1 | -
Glutamine-fructose-6-phosphate transaminase | D-Fructose 6-phosphate + L-Glutamine → D-Glucosamine 6-phosphate + L-Glutamate | cytosol | 2.6.1.16 | glmS | -
Phosphoglucosamine mutase | D-Glucosamine 1-phosphate ⇌ D-Glucosamine 6-phosphate | cytosol | 5.4.2.10 | glmM or pgm | -
Glutamate racemase | D-Glutamate ⇌ L-Glutamate | cytosol | 5.1.1.3 | BAD_RS05775 or murI | -
Mannose-1-phosphate guanylyltransferase (GDP) | GDP + H+ + D-Mannose 1-phosphate → GDP-D-mannose + Phosphate | cytosol | 2.7.7.22 | - | -
Myo-inositol 1-phosphatase | H2O + 1D-myo-Inositol 1-phosphate → Myo-Inositol + Phosphate | cytosol | 3.1.3.25 | - | -
O-antigen Acetyl-Transferase | Acetyl-CoA + Undecaprenyl diphosphate galactose-rhamnose-mannose-abequose → CoA + Undecaprenyl diphosphate galactose-rhamnose-mannose-abequose-acetyl | cytosol | - | - | -
Undecaprenyl-diphosphatase | H2O + Undecaprenyl diphosphate → H+ + Phosphate + Undecaprenyl phosphate | cytosol | - | BAD_RS04420 | -

Subsystem: Cell Envelope Biosynthesis